GintestinalisAssemblageAWB (maureencarey/paradigm), a genome-scale metabolic model of an organism or community that the file does not name: subsystems with one or two reactions
The model file names no subsystems; reactions are grouped by the subsystem or pathway that their identifiers have in BiGG, VMH, KEGG or MetaCyc, so a group may be only a fragment of its pathway.

Folate Metabolism
- Glycine + NAD+ + 5,6,7,8-Tetrahydrofolate => CO2 + 5,10-Methylenetetrahydrofolate + NADH + Ammonium in the cytosol. Glycine Cleavage System (EC 2.1.2.10, 1.8.1.4, 1.4.4.2), encoded by GL50803_33769-t26_1-p1.

Biomass and maintenance functions
- ATP + H2O => ADP + H+ + Phosphate in the cytosol. Nucleoside-triphosphatase (ATP) (EC 3.6.3.37, 3.6.3.49, 3.6.3.35, 3.6.3.12, 3.6.3.20, 3.6.3.18, 3.6.4.11, 3.6.3.34, 3.6.3.17, 3.6.3.23, 3.6.3.4, 3.6.4.4, 3.6.3.24, 3.6.1.5, 3.6.3.50, 3.6.3.51, 3.6.4.3, 3.6.3.52, 3.6.3.32, 3.6.3.8, 3.6.3.25, 3.6.3.33, 3.6.3.2, 3.6.3.31, 3.6.3.46, 3.6.1.3, 3.6.4.8, 3.6.3.22, 3.6.3.29, 3.6.3.15, 3.6.3.3, 3.6.3.6, 3.6.4.13, 3.6.3.14, 3.6.3.9, 3.6.3.11, 3.6.3.16, 3.6.3.30, 3.6.4.1, 3.6.3.27, 3.6.4.10, 3.6.4.12, 3.6.1.8, 3.6.3.38, 3.6.3.39, 3.6.3.26, 3.6.3.44, 3.6.3.53, 3.6.3.7, 3.6.4.6, 3.6.3.21, 3.6.4.9, 3.6.3.19, 3.6.3.28, 3.6.3.40, 3.6.3.48, 3.6.3.36, 3.6.3.1, 3.6.3.43, 3.6.3.5, 3.6.4.5, 3.6.4.2, 3.6.3.54, 3.6.1.15, 3.6.4.7, 3.6.3.42, 3.6.3.41, 3.6.3.47, 3.6.3.10), encoded by GL50803_16867-t26_1-p1 or GL50803_17121-t26_1-p1 or GL50803_88765-t26_1-p1.
- ATP + H2O => ADP + H+ + Phosphate in the cytosol. ATP maintenance requirement (EC 3.6.3.37, 3.6.3.49, 3.6.3.35, 3.6.3.12, 3.6.3.20, 3.6.3.18, 3.6.4.11, 3.6.3.34, 3.6.3.17, 3.6.3.23, 3.6.3.4, 3.6.4.4, 3.6.3.24, 3.6.1.5, 3.6.3.50, 3.6.3.51, 3.6.4.3, 3.6.3.52, 3.6.3.32, 3.6.3.8, 3.6.3.25, 3.6.3.33, 3.6.3.2, 3.6.3.31, 3.6.3.46, 3.6.1.3, 3.6.4.8, 3.6.3.22, 3.6.3.29, 3.6.3.15, 3.6.3.3, 3.6.3.6, 3.6.4.13, 3.6.3.14, 3.6.3.9, 3.6.3.11, 3.6.3.16, 3.6.3.30, 3.6.4.1, 3.6.3.27, 3.6.4.10, 3.6.4.12, 3.6.1.8, 3.6.3.38, 3.6.3.39, 3.6.3.26, 3.6.3.44, 3.6.3.53, 3.6.3.7, 3.6.4.6, 3.6.3.21, 3.6.4.9, 3.6.3.19, 3.6.3.28, 3.6.3.40, 3.6.3.48, 3.6.3.36, 3.6.3.1, 3.6.3.43, 3.6.3.5, 3.6.4.5, 3.6.4.2, 3.6.3.54, 3.6.1.15, 3.6.4.7, 3.6.3.42, 3.6.3.41, 3.6.3.47, 3.6.3.10), no gene assigned.

Arabinose Metabolism
- D Arabinose + NADP+ => D Arabinono 1 4 lactone + H+ + NADPH in the cytosol. D arabinose 1 dehydrogenase  NADP (EC 1.1.1.117), encoded by GL50803_7260-t26_1-p1.
- D Arabinose + NAD+ => D Arabinono 1 4 lactone + H+ + NADH in the cytosol. ARAB1D1 (EC 1.1.1.117, 1.1.1.116), encoded by GL50803_7260-t26_1-p1.

Nicotinate and nicotinamide metabolism
- H+ + Nicotinate + 5-Phospho-alpha-D-ribose 1-diphosphate => Nicotinate D-ribonucleotide + Diphosphate in the cytosol. NAPRTase (rev) (EC 2.4.2.11), encoded by GL50803_9038-t26_1-p1.

Aminosugar metabolism
- UDP-N-acetyl-D-glucosamine => UDP-N-acetyl-D-galactosamine in the cytosol. UDP-N-acetylglucosamine 4-epimerase (EC 5.1.3.2, 5.1.3.7), encoded by GL50803_7982-t26_1-p1.

Riboflavin metabolism
- FMN + H2O => Phosphate + Riboflavin in the cytosol. Acid phosphatase (FMN) (EC 3.1.3.102, 3.1.3.2), encoded by GL50803_8716-t26_1-p1.
- 2 5 diamino 6 ribitylamino 4 3H pyrimidinone 5 phosphate + H2O + H+ => 5-Amino-6-(5'-phosphoribitylamino)uracil + Ammonium in the cytosol. 2 5 diamino 6 ribitylamino 4 3H  pyrimidinone 5  phosphate deaminase, encoded by GL50803_16328-t26_1-p1.

1 2 Propanediol Catabolism
- H+ + NADH + Propanal => NAD+ + 1-Propanol in the cytosol. Alcohol dehydrogenase Propanal (EC 1.1.1.1, 1.1.1.202), encoded by GL50803_13350-t26_1-p1.

ATP-driven transport
- L-Arginine [extracellular space] + ATP [cytosol] + H2O [cytosol] => ADP [cytosol] + L-Arginine [cytosol] + H+ [cytosol] + Phosphate [cytosol]. L-arginine transport via ABC system (EC 3.6.3.21), encoded by GL50803_16575-t26_1-p1.
- ATP [cytosol] + H2O [cytosol] + L-Lysine [extracellular space] => ADP [cytosol] + H+ [cytosol] + L-Lysine [cytosol] + Phosphate [cytosol]. L-lysine transport via ABC system (EC 3.6.3.21), no gene assigned.

Central Metabolism
- 3-Hydroxypropanal + H+ + NADH => 1,3-Propanediol + NAD+ in the cytosol. 1,3-propanediol dehydrogenase (EC 1.1.1.202), encoded by GL50803_13350-t26_1-p1 or GL50803_3593-t26_1-p1.
- ATP + Phosphate + Pyruvate => AMP + H+ + Phosphoenolpyruvate + Diphosphate in the cytosol. Pyruvate,phosphate dikinase. (EC 2.7.9.1), encoded by GL50803_9909-t26_1-p1.

Starch metabolism
- 399 H2O + Pullulan (n=1200 repeat units, alpha-1,4 and alph-1,6 bounds) => 400 Maltotriose in the extracellular space. Pullulane hydrolysis by alpha-1,6 pullulanase and ?, encoded by GL50803_15823-t26_1-p1.
- 499 H2O + Starch n=1200 repeat units (300 repeat units amylose, 900 repeat units amylopectin, corresponds to potatoe starch) => 100 D-Glucose + 100 Maltose + 300 Maltotriose in the extracellular space. Starch hydrolysis by alpha-1,4-amylase and alpha-1,6 pullulanase, encoded by GL50803_15823-t26_1-p1.

Butanoate metabolism
- Butanol + NADP+ => Butanal + H+ + NADPH in the cytosol. Alcohol dehydrogenase (butanol) NADP depnedent (EC 1.1.1.-), encoded by GL50803_3593-t26_1-p1.
- Butanoyl-CoA + H+ + NADH => Butanal + CoA + NAD+ in the cytosol. Butyryl-coA reductase (NADH) (EC 1.2.1.57, 1.2.1.87, 1.2.1.10), encoded by GL50803_93358-t26_1-p1.

Nitrite metabolism
- 2 H+ + Hydroxylamine + NADH => H2O + NAD+ + Ammonium in the cytosol. Hydroxylamine reductase (EC 1.7.99.1, 1.7.1.10), encoded by GL50803_3042-t26_1-p1.
- Nitrate + Reduced thioredoxin => H2O + Nitrite + Oxidized thioredoxin in the cytosol. NTRARz, encoded by GL50803_14521-t26_1-p1.

Cofactor recycling
- Ferricytochrome b5 => Ferrocytochrome b5 in the cytosol. Ferrocytochrome b5 recycle, cytosol, encoded by GL50803_9089-t26_1-p1.

Drug metabolism - other enzymes
- Oxidized flavoprotein (cytochrome P-450) + H+ + NADPH => Reduced flavoprotein (cytochrome P-450) + NADP+ in the cytosol. Cytochrome P-450 reductase, cytosol (EC 1.6.2.4), encoded by GL50803_15897-t26_1-p1.

Pantothenate and CoA biosynthesis
- ATP + N-Pantothenoylcysteine => N-((R)-4-Phosphopantothenoyl)-L-cysteine + ADP + H+ in the cytosol. ATP:pantothenoyl-L-cysteine 4'-phosphotransferase (EC 2.7.1.33), encoded by GL50803_5857-t26_1-p1.
- ATP + Pantetheine => ADP + H+ + Pantetheine 4'-phosphate in the cytosol. ATP:pantetheine 4'-phosphotransferase (EC 2.7.1.33, 2.7.1.34), encoded by GL50803_5857-t26_1-p1.

Vitamin B6 metabolism
- H2O + O2 + Pyridoxamine => Hydrogen peroxide + Ammonium + Pyridoxal in the cytosol. Pyridoxamine:oxygen oxidoreductase (deaminating) (EC 1.4.3.5), encoded by GL50803_17366-t26_1-p1.
- O2 + Pyridoxine => Hydrogen peroxide + Pyridoxal in the cytosol. Pyridoxine oxidase (EC 1.1.3.12, 1.4.3.5), encoded by GL50803_17366-t26_1-p1.

Fatty Acid Degradation
- ATP + CoA + Octadecanoate (n-C18:0) => AMP + Diphosphate + Stearyl CoA n C180CoA in the cytosol. Fatty acid  CoA ligase  octadecanoate (EC 6.2.1.3), encoded by GL50803_9062-t26_1-p1.
- ATP + CoA + Tetradecanoate (n-C14:0) => AMP + Diphosphate + Tetradecanoyl-CoA (n-C14:0CoA) in the cytosol. Fatty acid  CoA ligase  tetradecanoate, encoded by GL50803_9062-t26_1-p1.

Benzoate degradation
- CoA + 3-Oxoadipyl-CoA => Acetyl-CoA + Succinyl-CoA in the cytosol. 3-oxoadipyl-CoA thiolase (EC 2.3.1.174, 2.3.1.16), encoded by GL50803_3287-t26_1-p1.

Cofactor and Prosthetic Group Metabolism
- Hydrogen peroxide + Reduced thioredoxin => 2 H2O + Oxidized thioredoxin in the cytosol. Hydrogen peroxide reductase (thioredoxin) (EC 1.11.1.16), encoded by GL50803_14521-t26_1-p1.

Pentose and glucuronate interconversions
- L-Arabinose + H+ + NADPH => L Arabinitol + NADP+ in the cytosol. Arabinose reductase (EC 1.1.1.2, 1.1.1.21), encoded by GL50803_7260-t26_1-p1 or GL50803_9008-t26_1-p1.

Fatty acid biosynthesis
- ATP + CoA + Octadecadienoate n C182 => AMP + Octadecynoyl CoA n C182CoA + Diphosphate in the cytosol. Fatty acid  CoA ligase  octadecynoate, encoded by GL50803_9062-t26_1-p1.
- (R)-3-Hydroxybutanoyl-[acyl-carrier protein] => But-2-enoyl-[acyl-carrier protein] + H2O in the cytosol. 3-hydroxyacyl-[acyl-carrier-protein] dehydratase (n-C4:0), no gene assigned.

Cholesterol metabolism
- Farnesyl diphosphate + Isopentenyl diphosphate => Geranylgeranyl diphosphate + Diphosphate in the cytosol. Farnesyltranstransferase (EC 2.5.1.29), encoded by GL50803_6633-t26_1-p1.
- CoA + H+ + Hydroxymethylglutaryl CoA => Acetoacetyl-CoA + Acetyl-CoA + H2O in the cytosol. Hydroxymethylglutaryl CoA synthase (EC 2.3.3.10), encoded by GL50803_13962-t26_1-p1.

Nucleotides
- ATP + H+ + Sulfate => Adenosine 5'-phosphosulfate + Diphosphate in the cytosol. Sulfate adenylyltransferase (EC 2.7.7.4), encoded by GL50803_112312-t26_1-p1 or GL50803_16111-t26_1-p1.
- ATP + DIDP; 2'-deoxyinosine-5'-diphosphate(3-) => ADP + DITP(4-) in the cytosol. Nucleoside-diphosphate kinase (ATP dIDP) (EC 2.7.4.6), encoded by GL50803_11301-t26_1-p1.

Xylose Metabolism
- H+ + NADPH + D-Xylose => NADP+ + Xylitol in the cytosol. Xylose reductase (EC 1.1.1.307, 1.1.1.21), encoded by GL50803_9008-t26_1-p1.

Phenylacetyl-CoA pathway
- 1,2-Dihydroxy-1,2-dihydrophenylacetyl-CoA + CoA + 2 H2O => (3S)-3-Hydroxyadipyl-CoA + Acetyl-CoA + Hydrogen + H+ in the cytosol. 1,2-Dihydroxy-1,2-dihydrophenylacetyl-CoA Hydratase/Isomerase/Ketothiolase complex, encoded by GL50803_3287-t26_1-p1.

Glyoxylate and dicarboxylate metabolism
- 4 Hydroxy 2 oxoglutarate => Glyoxylate + Pyruvate in the cytosol. 2-dehydro-3-deoxy-phosphogluconate aldolase (EC 4.1.3.42, 4.1.3.16), encoded by GL50803_113021-t26_1-p1.
- Glyoxylate + L-Serine => Glycine + Hydroxypyruvate in the cytosol. Serine-glyoxilate aminotransferase (EC 2.6.1.45), no gene assigned.

Glycine, serine and threonine metabolism
- Dihydrolipoyl carrier protein LarG + NAD+ => H+ + Lipoyl carrier protein LarG + NADH in the cytosol. Dihydrolipoamide dehydrogenase, encoded by GL50803_33769-t26_1-p1.
- 2-Oxobutanoate + CoA + NAD+ => CO2 + NADH + Propanoyl-CoA in the cytosol. 2-Oxobutanoate dehydrogenase, cytosolic, encoded by GL50803_33769-t26_1-p1.

Alanine, aspartate and glutamate metabolism
- Pyruvate + L-Serine => L-Alanine + Hydroxypyruvate in the cytosol. Serine-pyruvate aminotransferase (EC 2.6.1.51), encoded by GL50803_3313-t26_1-p1.

Carbohydrates and related molecules
- L-Arabinose + H+ + NADPH => L Arabinitol + NADP+ in the cytosol. Arabinose reductase (EC 1.1.1.2, 1.1.1.21), encoded by GL50803_7260-t26_1-p1.

Aminosugars metabolism
- UDP-N-acetyl-D-glucosamine => UDP N acetyl D galactosamine in the cytosol. UDP N acetylglucosamine 4 epimerase (EC 5.1.3.2, 5.1.3.7), encoded by GL50803_7982-t26_1-p1.
- Acetyl-CoA + D-Glucosamine 6-phosphate => N-Acetyl-D-glucosamine 6-phosphate + CoA + H+ in the cytosol. N acetylglucosamine 6 phosphate synthase (EC 2.3.1.4), encoded by GL50803_14259-t26_1-p1.

Threonine and Lysine Metabolism
- L-Allo-threonine + NADP+ => L-2-Amino-3-oxobutanoate + H+ + NADPH in the cytosol. L-allo-threonine dehydrogenase (EC 1.1.1.381), encoded by GL50803_14626-t26_1-p1.
- Meso-2,6-Diaminoheptanedioate + H+ => CO2 + L-Lysine in the cytosol. Diaminopimelate decarboxylase (EC 4.1.1.20), encoded by GL50803_94582-t26_1-p1.

Murein Recycling
- L-alanine-L-glutamate + H2O => L-Alanine + L-Glutamate in the cytosol. L-alanyl-gamma-L-glutamate peptidase (EC 3.4.13.18), encoded by GL50803_15832-t26_1-p1 or GL50803_8407-t26_1-p1.

TCA cycle
- ATP + Bicarbonate + Pyruvate => ADP + H+ + Oxaloacetate + Phosphate in the cytosol. Pyruvate carboxylase (EC 6.4.1.1), encoded by GL50803_113021-t26_1-p1.
- Dihydrolipoamide + NAD+ => H+ + Lipoamide + NADH in the cytosol. Pyruvate dehydrogenase (dihydrolipoamide dehydrogenase) reversible (EC 1.8.1.4), encoded by GL50803_33769-t26_1-p1.

Pyrimidine metabolism
- ITP + Uridine => H+ + IDP + UMP in the cytosol. Uridine kinase (ITP:Uridine) (EC 2.7.1.48), encoded by GL50803_16549-t26_1-p1.
- H+ + IDP + Phosphoenolpyruvate => ITP + Pyruvate in the cytosol. Pyruvate kinase(5) (EC 2.7.1.40), encoded by GL50803_17143-t26_1-p1.

Quinone Biosynthesis
- 4-Hydroxybenzoate + All-trans-Octaprenyl diphosphate (5 repeating units) => 3 Hexaprenyl 4 hydroxybenzoate + Diphosphate in the cytosol. HBZOPT6, encoded by (GL50803_16675-t26_1-p1 and GL50803_17082-t26_1-p1) or GL50803_9382-t26_1-p1.

Amino sugar and nucleotide sugar metabolism
- UDP-D-xylose => UDP-L-arabinose in the cytosol. UDP-L-arabinose 4-epimerase (EC 5.1.3.5), encoded by GL50803_7982-t26_1-p1.

Biosynthesis of unsaturated fatty acids
- Malonyl CoA C24H33N7O19P3S + Palmitoyl-CoA (n-C16:0CoA) => 3-Oxooctadecanoyl-CoA + CO2 + CoA in the cytosol. 3-oxoacyl-CoA synthase (18:0) (EC 2.3.1.199), encoded by GL50803_92729-t26_1-p1.
- 2 Ferrocytochrome b5 + 2 H+ + O2 + Stearoyl-CoA (n-C18:0CoA) => 2 Ferricytochrome b5 + 2 H2O + (9Z)-octadecenoyl-coa in the cytosol. Stearoyl-CoA delta9-desaturase (EC 1.14.19.1), encoded by GL50803_9089-t26_1-p1.

Methane metabolism
- Carbon monoxide + FAD + H2O => CO2 + FADH2 in the cytosol. Carbon-monoxide:acceptor oxidoreductase, encoded by GL50803_3042-t26_1-p1 and GL50803_3042-t26_1-p1.

Pyruvate metabolism;Glyoxylate metabolism
- 2 Reduced ferredoxin => 2 Oxidized ferredoxin + Hydrogen + 2 H+ in the cytosol. (FeFe)-hydrogenase, cytoplasm (EC 1.12.99.-, 1.12.7.2), encoded by GL50803_6304-t26_1-p1.

Sulfur metabolism
- H2O + O2 + Sulfite => Hydrogen peroxide + H+ + Sulfate in the cytosol. Sulfite oxidase (EC 1.8.3.1), encoded by GL50803_9089-t26_1-p1.

Lipopolysaccharide Biosynthesis / Recycling
- ADP-D-glycero-D-manno-heptose => ADP-L-glycero-D-manno-heptose in the cytosol. ADP-D-glycero-D-manno-heptose epimerase (EC 5.1.3.20), encoded by GL50803_7982-t26_1-p1.

Other Amino Acid Metabolism
- Choline + NAD+ => Betaine aldehyde + H+ + NADH in the cytosol. Choline dehydrogenase (EC 1.1.1.1), encoded by GL50803_13350-t26_1-p1 or GL50803_93358-t26_1-p1.

Histidine metabolism
- ATP + Alpha-D-Ribose 5-phosphate => AMP + H+ + 5-Phospho-alpha-D-ribose 1-diphosphate in the cytosol. Phosphoribosylpyrophosphate synthetase (EC 2.7.6.1), encoded by GL50803_21750-t26_1-p1.

Biotin metabolism
- ATP + Biotin + H+ => Biotinyl 5 AMP + Diphosphate in the cytosol. Biotin acetyl CoA carboxylase ligase (EC 6.3.4.9, 6.3.4.10, 6.3.4.15, 6.3.4.11, 6.2.1.11), encoded by GL50803_12082-t26_1-p1.

Tryptophan metabolism
- 2-Oxoglutarate + L-Tryptophan => L-Glutamate + Indolepyruvate in the cytosol. Tryptophan transaminase (EC 2.6.1.27), encoded by GL50803_12150-t26_1-p1.

Translation
- 2 H+ + Alpha-D-Ribose 5-phosphate + Uracil => H2O + Pseudouridine 5 phosphate C9H11N2O9P in the cytosol. Pseudouridylate synthase, encoded by GL50803_1830-t26_1-p1.

Lysine metabolism
- ATP + CoA + Glutarate => ADP + Glutaryl-CoA mitochondria + Phosphate in the cytosol. Glutaryl-CoA synthetase (EC 6.2.1.6), encoded by GL50803_13608-t26_1-p1.

Thiamin Biosynthesis
- L-Cysteine + 1-deoxy-D-xylulose + L-Tyrosine => 4-Hydroxy-benzyl alcohol + 4-Methyl-5-(2-hydroxyethyl)-thiazole + CO2 + H2O + H+ + Ammonium + Pyruvate in the cytosol. THZSN, encoded by GL50803_12853-t26_1-p1.

Arginine and proline metabolism;Urea cycle and metabolism of amino groups
- Carbamoyl phosphate + Ornithine => L-Citrulline + Phosphate in the cytosol. Ornithine carbamoyltransferase (EC 2.1.3.3), encoded by GL50803_10311-t26_1-p1.

Cofactor biosynthesis: Riboflavin biosynthesis
- ATP + FMN + 2 H+ => FAD + Diphosphate in the cytosol. ATP:FMN adenylyltransferase (EC 2.7.7.2), encoded by GL50803_16269-t26_1-p1.

Alternate Carbon, Butanediol Metabolism
- R Acetoin + CoA + NAD+ => Acetaldehyde + Acetyl-CoA + H+ + NADH in the cytosol. Acetoin dehydrogenase, encoded by GL50803_3281-t26_1-p1.

Fatty acid synthesis
- ATP + CoA + Decanoate (n-C10:0) => AMP + Decanoyl-CoA (n-C10:0CoA) + Diphosphate in the cytosol. Butyrate Coenzyme A Ligase, no gene assigned.

Pyruvate Met
- Acetyl phosphate + H2O => Acetate + H+ + Phosphate in the cytosol. Acylphosphatase (2) (EC 3.6.1.7), no gene assigned.

ORN transport
- ATP [cytosol] + H2O [cytosol] + Ornithine [extracellular space] => ADP [cytosol] + H+ [cytosol] + Ornithine [cytosol] + Phosphate [cytosol]. Ornithine transport via ABC system (EC 3.6.3.21), no gene assigned.

Glutathione metabolism
- 2 Reduced glutathione + Hydrogen peroxide => Oxidized glutathione + 2 H2O in the extracellular space. Glutathione peroxidase (EC 1.11.1.9), no gene assigned.
- 2 Reduced glutathione + Hydrogen peroxide => Oxidized glutathione + 2 H2O in the cytosol. Glutathione peridoxase (EC 1.11.1.9), no gene assigned.

PEP-dependent transporter
- Phosphoenolpyruvate [cytosol] + D-Sorbitol [extracellular space] => Pyruvate [cytosol] + D-Sorbitol 6-phosphate [cytosol]. D-sorbitol transport via PEP:Pyr PTS, no gene assigned.

Vitamins & Cofactor Biosynthesis
- L-Malate + NADP+ => H+ + NADPH + Oxaloacetate in the cytosol. MDHy (EC 1.1.1.82, 1.1.1.299), no gene assigned.
- H+ + NADH + Oxaloacetate => L-Malate + NAD+ in the cytosol. MDHi2 (EC 1.1.1.299, 1.1.1.37), no gene assigned.